Pathway: Sulfur cycle - Ahniella affigens
KEGG pathway xba01320
Organism: Ahniella affigens (Prokaryotes > Bacteria > other Gammaproteobacteria > Ahniella)
Derived from the reference map by orthology, which does not show that the pathway is active here.
Class: Pathway map

Sulfur is one of the six most common chemical elements CHNOPS that constitute living organisms. This map shows a biogeochemical cycle of sulfur compounds and how different microorganisms are responsible for chemical transformations under different environments including atmospheric, hydrospheric and lithospheric environments. Details of chemical reactions and responsible enzymes are shown in map00920 for Sulfur metabolism. Here chemical transformations are represented by KEGG modules, including sulfur reduction from elemental sulfur to hydrogen sulfide by sulfur-reducing bacteria and archaea, sulfide oxidation from hydrogen sulfide to elemental sulfur by sulfur-oxidizing phototrophs, sulfur oxidataion from thiosulfate to sulfate by sulfur-oxidizing chemotrophs, dissimilatory sulfate reduction by sulfate-reducing bacteria and archaea, and assimilatory sulfate reduction by both prokaryotes and eukaryotes excluding animals.

Assimilatory sulfate reduction, sulfate => H2S (module M00176, partly present):
1. Sulfate => Adenylyl sulfate. ATP + Sulfate <=> Diphosphate + Adenylyl sulfate (R00529, EC 2.7.7.4). Catalysed by sulfate adenylyltransferase: C7S18_00460, C7S18_11750.
2. Adenylyl sulfate => 3'-Phosphoadenylyl sulfate. Reaction R00509. No gene is listed for this step.
3. 3'-Phosphoadenylyl sulfate => Sulfite. Thioredoxin + 3'-Phosphoadenylyl sulfate <=> Thioredoxin disulfide + Sulfite + Adenosine 3',5'-bisphosphate (R02021, EC 1.8.4.8). Catalysed by phosphoadenosine phosphosulfate reductase: C7S18_00455.
4. Sulfite => Hydrogen sulfide. Hydrogen sulfide + 3 NADP+ + 3 H2O <=> Sulfite + 3 NADPH + 3 H+ (R00858, EC 1.8.1.2). Catalysed by sulfite reductase (NADPH) flavoprotein alpha-component: C7S18_18180; sulfite reductase (NADPH) hemoprotein beta-component: C7S18_00450.

Further reactions:
* Hydrogen sulfide => L-Cysteine. O-Acetyl-L-serine + Hydrogen sulfide <=> L-Cysteine + Acetate (R00897, EC 2.5.1.47). Catalysed by cysteine synthase: C7S18_02520, cysK (C7S18_07240).
